189426.0 (lanl/friendlyNets), a genome-scale metabolic model of Paenibacillus odorifer: subsystems with one or two reactions
The model file names no subsystems; reactions are grouped by the subsystem or pathway that their identifiers have in BiGG, VMH, KEGG or MetaCyc, so a group may be only a fragment of its pathway.

Biosynthesis of siderophore group nonribosomal peptides
1. Isochorismate pyruvate-hydrolase, EC 3.3.2.1
   H2O + Isochorismate -> Pyruvate + 2,3-Dihydroxy-2,3-dihydrobenzoate  (cytosol)
   Genes: AIQ75206.1 or AIQ74688.1

Benzoate degradation
1. (S)-3-Hydroxybutanoyl-CoA:NADP+ oxidoreductase, EC 1.1.1.157
   NADP + (S)-3-Hydroxybutyryl-CoA <-> NADPH + Acetoacetyl-CoA + H+  (cytosol)
   Genes: AIQ75431.1
2. 4-Carboxymuconolactone carboxy-lyase, EC 4.1.1.44
   4-Carboxymuconolactone + H+ -> 3-oxoadipate-enol-lactone + CO2  (cytosol)
   Genes: AIQ72144.1

(aminomethyl)phosphonate degradation
1. diphosphate phosphohydrolase, EC 3.6.1.1
   H2O + PPi -> 2 Phosphate + H+  (cytosol)
   Genes: AIQ72593.1

D-arabinose degradation II
1. D-arabinose aldose-ketose-isomerase, EC 5.3.1.3
   D-Arabinose <-> D-Ribulose  (cytosol)
   Genes: AIQ73143.1

Taurine and hypotaurine metabolism
1. ATP:acetate phosphotransferase, EC 2.7.2.1, 2.7.2.15
   ATP + Acetate <-> Acetylphosphate + ADP  (cytosol)
   Genes: AIQ75430.1

2-deoxy-D-glucose 6-phosphate degradation
1. 2-deoxy-D-gluconate 3-dehydrogenase, EC 1.1.1.125
   2-Deoxy-D-gluconate + NAD <-> 3-Dehydro-2-deoxy-D-gluconate + NADH + H+  (cytosol)
   Genes: AIQ74980.1

Fatty Acid Degradation
1. (S)-3-Hydroxybutanoyl-CoA:NAD+ oxidoreductase, EC 1.1.1.211, 1.1.1.35
   NAD + (S)-3-Hydroxybutyryl-CoA <-> NADH + H+ + Acetoacetyl-CoA  (cytosol)
   Genes: AIQ75431.1
2. Acetyl-CoA:acetyl-CoA C-acetyltransferase, EC 2.3.1.9
   2 Acetyl-CoA <-> CoA + Acetoacetyl-CoA  (cytosol)
   Genes: AIQ72856.1 or AIQ72856.1

poly(ribitol phosphate) wall teichoic acid biosynthesis I (B. subtilis)
1. UDP-N-acetyl-D-mannosamine:N-acetyl-beta-D-glucosaminyldiphosphoundecaprenol beta-1,4-N-acetylmannosaminyltransferase, EC 2.4.1.187
   UDP-N-acetyl-D-mannosamine + Undecaprenyl diphospho N-acetyl-glucosamine <-> N-Acetyl-beta-D-mannosaminyl-1,4-N-acetyl-D- glucosaminyldiphosphoundecaprenol + UDP  (cytosol)
   Genes: AIQ72161.1 or AIQ72612.1 or AIQ76865.1

Cyanoamino acid metabolism
1. (5-Glutamyl)-peptide:amino-acid 5-glutamyltransferase, EC 2.3.2.2
   L-3-Cyanoalanine + L-Glutamate <-> gamma-Glutamyl-beta-cyanoalanine + H2O  (cytosol)
   Genes: AIQ72938.1

Steroid hormone biosynthesis
1. Estrone 3-sulfate sulfohydrolase, EC 3.1.6.1, 3.1.6.2
   Estrone 3-sulfate + H2O <-> Sulfate + Estrone + H+  (cytosol)
   Genes: AIQ74914.1

ketogluconate metabolism
1. 2-dehydro-D-gluconate:NADP+ 2-oxidoreductase, EC 1.1.1.274
   2-Dehydro-D-gluconate + NADP <-> 2,5-diketo-D-gluconate + NADPH + H+  (cytosol)
   Genes: AIQ72448.1

L-lysine biosynthesis I
1. L-Aspartate-4-semialdehyde hydro-lyase (adding pyruvate and cyclizing), EC 4.2.1.52
   L-Aspartate4-semialdehyde + Pyruvate -> Dihydrodipicolinate + 2 H2O + H+  (cytosol)
   Genes: AIQ75027.1 or AIQ75003.1

Butirosin and neomycin biosynthesis
1. FMNH2:NAD+ oxidoreductase, EC 1.5.1.-, 1.5.1.29, 1.5.1.39
   FMN + NADH + 2 H+ -> FMNH2 + NAD  (cytosol)
   Genes: AIQ72136.1
2. FMNH2:NADP+ oxidoreductase, EC 1.5.1.-, 1.5.1.29, 1.5.1.38
   NADPH + FMN + 2 H+ -> NADP + FMNH2  (cytosol)
   Genes: AIQ72213.1

Aminobenzoate degradation
1. Acylamide aminohydrolase, EC 3.5.1.4
   Benzamide + H2O -> Benzoate + NH3  (cytosol)
   Genes: AIQ72284.1
2. 4-Nitrophenyl phosphate phosphohydrolase, EC 3.1.3.1, 3.1.3.2, 3.1.3.41
   4-Nitrophenyl phosphate + H2O -> PNP + Phosphate  (cytosol)
   Genes: AIQ75186.1 or AIQ75321.1 or AIQ75712.1

1,3-propanediol biosynthesis (engineered)
1. D-glucose transport in via proton symport
   D-Glucose [extracellular space] + H+ [extracellular space] <-> D-Glucose [cytosol] + H+ [cytosol]
   Genes: AIQ72168.1

Carbon fixation pathways in prokaryotes
1. propanoyl-CoA:NADP+ 2-oxidoreductase, EC 1.3.1.-, 1.3.1.84
   Acrylyl-CoA + NADPH <-> Propionyl-CoA + NADP  (cytosol)
   Genes: AIQ73789.1
2. Succinate:(acceptor) oxidoreductase, EC 1.3.99.1
   Fumarate + FADH2 -> FAD + Succinate + H+  (cytosol)
   Genes: AIQ76349.1

Lipoic acid metabolism
1. ATP:lipoate adenylyltransferase, EC 2.7.7.63
   Lipoate + ATP -> Lipoyl-AMP + PPi  (cytosol)
   Genes: AIQ72840.1
2. ATP:lipoate adenylyltransferase, EC 2.7.7.63
   (R)-Lipoic acid + ATP -> PPi + Lipoyl-AMP  (cytosol)
   Genes: AIQ72840.1

superoxide radicals degradation
1. Superoxide:superoxide oxidoreductase, EC 1.15.1.1
   O2 + H2O2 -> 2 O2- + 2 H+  (cytosol)
   Genes: AIQ72335.1 or AIQ72330.1

TCA cycle VII (acetate-producers)
1. FAD-dependent malate dehydrogenase, EC 1.1.5.4, 1.1.99.16
   L-Malate + Ubiquinone-8 -> Oxaloacetate + Ubiquinol-8  (cytosol)
   Genes: AIQ74299.1

Lysine degradation
1. L-Lysine 2,3-aminomutase, EC 5.4.3.2
   L-Lysine <-> L-beta-Lysine  (cytosol)
   Genes: AIQ73716.1
2. 6-Amino-2-oxohexanoate cyclation
   2-Oxo-6-aminocaproate -> delta1-Piperideine-2-carboxylate + H2O + H+  (cytosol)

Aminoacyl-tRNA biosynthesis
1. L-Proline:tRNA(Pro) ligase (AMP-forming), EC 6.1.1.15
   tRNA(Pro) + ATP + L-Proline -> L-Prolyl-tRNA(Pro) + PPi + AMP + 2 H+  (cytosol)
   Genes: AIQ74779.1

rubber biosynthesis
1. Farnesyl diphosphate:Isopentenyl diphosphate farnesyl cistransferase, EC 2.5.1.-
   Isopentenyldiphosphate + Farnesyldiphosphate -> trans,trans,cis-Geranylgeranyl diphosphate + PPi + H+  (cytosol)
   Genes: AIQ75050.1

heterolactic fermentation
1. rxn11040, EC 1.1.1.343, 1.1.1.44
   6-Phospho-D-gluconate + NAD -> NADH + CO2 + D-Ribulose5-phosphate  (cytosol)
   Genes: AIQ73924.1 or AIQ74879.1

ATP biosynthesis
1. F(1)-ATPase, EC 3.6.3.14, 7.1.2.2
   ADP [cytosol] + Phosphate [cytosol] + 4 H+ [extracellular space] <-> H2O [cytosol] + ATP [cytosol] + 3 H+ [cytosol]
   Genes: (AIQ76883.1 and AIQ76880.1 and AIQ76881.1 and AIQ76879.1 and AIQ76882.1) or AIQ76884.1 or AIQ76886.1 or AIQ76885.1

Tyrosine metabolism
1. 4-fumarylacetoacetate fumarylhydrolase, EC 3.7.1.2
   Acetoacetate + H+ + Fumarate <-> Fumarylacetoacetate + H2O  (cytosol)
   Genes: AIQ73592.1

adenosylcobalamin biosynthesis II (aerobic)
1. S-adenosyl-L-methionine:uroporphyrinogen-III C-methyltransferase, EC 2.1.1.107
   S-Adenosyl-L-methionine + UroporphyrinogenIII <-> Precorrin 1 + S-Adenosyl-homocysteine + H+  (cytosol)
   Genes: AIQ74153.1 or AIQ76173.1
2. S-adenosyl-L-methionine:precorrin-1 C-methyltransferase, EC 2.1.1.107
   S-Adenosyl-L-methionine + Precorrin 1 <-> S-Adenosyl-homocysteine + Precorrin 2  (cytosol)
   Genes: AIQ74153.1 or AIQ76173.1

D-Alanine metabolism
1. alanine racemase, EC 5.1.1.1
   L-Alanine <-> D-Alanine  (cytosol)
   Genes: AIQ72752.1
2. D-AlanineD-Alanine ligase (ADP-forming), EC 6.3.2.4
   ATP + 2 D-Alanine -> ADP + Phosphate + H+ + Ala-Ala  (cytosol)
   Genes: AIQ72340.1 or AIQ72847.1

Butanoate metabolism
1. Acetoacetate:CoA ligase (AMP-forming), EC 6.2.1.16
   ATP + CoA + Acetoacetate -> PPi + AMP + H+ + Acetoacetyl-CoA  (cytosol)
   Genes: AIQ75858.1 or AIQ72855.1 or AIQ73837.1
2. (R,R)-Butane-2,3-diol:NAD+ oxidoreductase, EC 1.1.1.4
   BDOH + NAD <-> (-)-acetoin + NADH + H+  (cytosol)
   Genes: AIQ74323.1

aerobic respiration I (cytochrome c)
1. dihydronicotinamide adenine dinucleotide-coenzyme Q reductase, EC 1.6.5.2, 1.6.5.3, 1.6.5.9
   NADH + H+ + Ubiquinone-8 -> NAD + Ubiquinol-8  (cytosol)
   Genes: AIQ73822.1 or AIQ72237.1 or AIQ76361.1 or AIQ76369.1 or AIQ77169.1 or AIQ73697.1
2. fumarate reductase complex (i.e. FRD, involved in anaerobic respiration, repressed in aerobic respiration), EC 1.3.5.1, 1.3.99.1
   Succinate + Ubiquinone-8 <-> Fumarate + Ubiquinol-8  (cytosol)
   Genes: AIQ76349.1 or AIQ76347.1 or AIQ76348.1

vancomycin resistance I
1. D-Ala-D-Ala dipeptidase, EC 3.4.13.22, 3.4.17.14
   Ala-Ala + H2O <-> 2 D-Alanine  (cytosol)
   Genes: AIQ74230.1

ophiobolin F biosynthesis
1. geranylgeranyl-diphosphate:isopentenyl-diphosphate transtransferase, EC 2.5.1.81
   Isopentenyldiphosphate + Geranylgeranyl diphosphate -> pendp + PPi + H+  (cytosol)
   Genes: AIQ75474.1 or AIQ72228.1 or AIQ75479.1

enterobacterial common antigen biosynthesis
1. UDP-N-acetyl-D-glucosamine:undecaprenyl-phosphate N-acetyl-D-glucosamine phosphotransferase, EC 2.7.8.33
   UDP-N-acetylglucosamine + Undecaprenylphosphate <-> UMP + Undecaprenyl diphospho N-acetyl-glucosamine  (cytosol)
   Genes: AIQ72590.1 or AIQ76864.1

long-chain fatty acid activation
1. acyl-coenzyme A ligase, EC 6.2.1.3
   ATP + CoA + ocdca -> strcoa + PPi + AMP + H+  (cytosol)
   Genes: AIQ75858.1 or AIQ72855.1 or AIQ73837.1
2. acyl-coenzyme A ligase, EC 6.2.1.3
   ATP + CoA + Myristic acid -> PPi + AMP + H+ + Myristoyl-CoA  (cytosol)
   Genes: AIQ75858.1 or AIQ72855.1 or AIQ73837.1

Styrene degradation
1. AMID5, EC 3.5.1.4
   Acrylamide + H2O -> Acrylate + NH3  (cytosol)
   Genes: AIQ72284.1

superpathway of histidine, purine, and pyrimidine biosynthesis
1. (S)-dihydroorotate:quinone oxidoreductase, EC 1.3.3.1, 1.3.5.2
   S-Dihydroorotate + Ubiquinone-8 -> Orotate + Ubiquinol-8  (cytosol)
   Genes: AIQ73626.1

Lipopolysaccharide biosynthesis
1. (R)-3-Hydroxytetradecanoly-[acyl-carrier-protein]:UDP-N-acetyl-glucosamine 3-O-(3-hydroxytetradecanoyl)transferase, EC 2.3.1.129
   UDP-N-acetylglucosamine + H+ + HMA -> UDP-3-O-(beta-hydroxymyristoyl)-N-acetylglucosamine + ACP  (cytosol)
   Genes: AIQ74170.1

9-decynoate biosynthesis
1. acyl-[acyl-carrier-protein] synthetase  (n-C10:0), EC 6.2.1.20
   Decanoate + ATP + ACP -> PPi + AMP + H+ + Decanoyl-ACP  (cytosol)
   Genes: AIQ74170.1

Tryptophan metabolism
1. Indole-3-acetamide amidohydrolase, EC 3.5.1.4
   Indole-3-acetamide + H2O -> Indoleacetate + NH3  (cytosol)
   Genes: AIQ72284.1
2. rxn02989
   2-Amino-3-carboxymuconate semialdehyde -> H2O + Quinolinate  (cytosol)

sedoheptulose bisphosphate bypass
1. ATP:Sedoheptulose 7-phosphate 1-phosphotransferase, EC 2.7.1.11
   ATP + Sedoheptulose7-phosphate -> ADP + H+ + Sedoheptulose 1,7-bisphosphate  (cytosol)
   Genes: AIQ73604.1

superpathway of purine nucleotides de novo biosynthesis II
1. glycinamide ribonucleotide transformylase, EC 2.1.2.-
   ATP + Formate + GAR -> ADP + Phosphate + H+ + N-Formyl-GAR  (cytosol)
   Genes: AIQ75410.1

pentose phosphate pathway (oxidative branch) I
1. D-glucose-6-phosphate:NADP+ 1-oxidoreductase, EC 1.1.1.363, 1.1.1.49
   NADP + D-glucose-6-phosphate <-> NADPH + H+ + 6-phospho-D-glucono-1-5-lactone  (cytosol)
   Genes: AIQ76473.1 or AIQ74880.1

thiamine diphosphate biosynthesis I (E. coli)
1. thiamin phosphate synthase, EC 2.5.1.3
   (2R,5Z)-4-methyl-5-[2-(phosphonatooxy)ethylidene]-2,5-dihydro-1,3-thiazole-2-carboxylate + 2 H+ + 4-Amino-2-methyl-5-diphosphomethylpyrimidine -> CO2 + PPi + Thiamine phosphate  (cytosol)
   Genes: AIQ73461.1 or AIQ74043.1

thiazole biosynthesis II (aerobic bacteria)
1. ATP:[ThiS] adenylyltransferase, EC 2.7.7.73, 2.7.7.M15
   Adenylated-ThiS-Proteins + PPi -> ATP + C-terminal Gly-Gly residue  (cytosol)
   Genes: AIQ76245.1 or AIQ74792.1
2. thiazole synthase, EC 2.8.1.10
   2 H2O + H+ + (2R,5Z)-4-methyl-5-[2-(phosphonatooxy)ethylidene]-2,5-dihydro-1,3-thiazole-2-carboxylate + C-terminal Gly-Gly residue -> Iminoglycine + C-terminal Gly-NH-CH(2)-C(O)SH residue + 1-deoxy-D-xylulose5-phosphate  (cytosol)
   Genes: AIQ73463.1

prenylated FMNH2 biosynthesis
1. rxn46694_c0, EC 2.5.1.129
   DMAP + FMNH2 <-> 3,3,4,5-tetramethyl-7-[(2S,3S,4R)-2,3,4-trihydroxy-5-(phosphonatooxy)pentyl]-2,3-dihydro-1H,7H-naphtho[1,8-fg]pteridine-9,11(8H,10H)-dione + Phosphate  (cytosol)
   Genes: AIQ75476.1

thiazole biosynthesis I (facultative anaerobic bacteria)
1. rxn42709_c0, EC 4.1.99.19
   NADPH + S-Adenosyl-L-methionine + L-Tyrosine <-> p-Cresol + NADP + L-Methionine + 5'-Deoxyadenosine + Iminoglycine  (cytosol)
   Genes: AIQ73464.1

pyruvate fermentation to acetate and lactate I
1. pyruvate:NAD+ 2-oxidoreductase (CoA-acetylating), EC 1.2.1.-, 1.2.1.M10, 1.2.4.1
   NAD + CoA + Pyruvate -> NADH + CO2 + Acetyl-CoA  (cytosol)
   Genes: AIQ74784.1 or AIQ74787.1 or AIQ74786.1 or AIQ74785.1

S-methyl-5'-thioadenosine degradation III
1. S-methyl-5'-thioadenosine amidohydrolase, EC 3.5.4.31
   H2O + H+ + 5-Methylthioadenosine -> 5'-Deoxy-5'-methylthioinosine + NH3  (cytosol)
   Genes: AIQ75435.1 or AIQ76322.1 or AIQ75435.1 or AIQ76322.1

arsenic detoxification (yeast)
1. arsenite:proton antiport
   Arsenite [cytosol] + H+ [extracellular space] <-> Arsenite [extracellular space] + H+ [cytosol]
   Genes: AIQ76594.1

methylerythritol phosphate pathway I
1. rxn43581_c0, EC 1.17.7.3
   Oxidized-flavodoxins + H2O + 1-Hydroxy-2-methyl-2-butenyl 4-diphosphate <-> Reduced-flavodoxins + 2 H+ + 2-C-methyl-D-erythritol2-4-cyclodiphosphate  (cytosol)
   Genes: AIQ76201.1

superpathway of menaquinol-8 biosynthesis II
1. RXN-10622
   1,4-Dihydroxy-6-naphthoate + UNKNOWN -> Cyclic de-hypoxanthine futalosine  (cytosol)
   Genes: AIQ76986.1

superpathway of fucose and rhamnose degradation
1. RXN0-5298, EC 5.1.3.-, 5.1.3.29
   6-deoxy-alpha-L-galactopyranose <-> 6-deoxy-beta-L-galactopyranose  (cytosol)
   Genes: AIQ73146.1

lipoate biosynthesis and incorporation III (Bacillus)
1. octanoyl:GcvH transferase, EC 2.3.1.181
   Gcv-H + Octanoyl-ACP <-> N(6)-octanoyl-L-lysine residue + H+ + ACP  (cytosol)
   Genes: AIQ75586.1

glycogen degradation I
1. maltodextrin phosphorylase, EC 2.4.1.1
   Phosphate + Maltotetraose -> Glucose-1-phosphate + Amylotriose  (cytosol)
   Genes: AIQ72513.1 or AIQ72314.1

L-lysine degradation VII
1. RXN-8243
   H2O2 + 2-Oxo-6-aminocaproate -> 5-Aminopentanoate + H2O + CO2  (cytosol)

pyridoxal 5'-phosphate biosynthesis II
1. pyridoxal 5'-phosphate synthase (glutamine hydrolyzing), EC 4.3.3.6
   L-Glutamine + ribose-5-phosphate + Glyceraldehyde3-phosphate -> 3 H2O + Phosphate + Pyridoxal phosphate + L-Glutamate + H+  (cytosol)

L-methionine biosynthesis I
1. rxn41492_c0
   Dehydroalanine -> 2-iminiopropanoate  (cytosol)
2. rxn44493_c0
   H2O + 2-iminiopropanoate -> NH3 + Pyruvate  (cytosol)

L-cysteine degradation II
1. rxn47875_c0
   L-Cysteine -> H+ + H2S + Dehydroalanine  (cytosol)